Cardiolipin Biosynthesis CL(a-15:0/18:2(9Z,11Z)/i-19:0/22:0) (SMP0242036)

Organism: Homo sapiens
Category: Metabolite Pathway / Metabolic

Reactions among these elements
1. Dihydroxyacetone phosphate + NADH => Glycerol 3-phosphate + NAD; enzyme: Glycerol-3-phosphate dehydrogenase [NAD(+)], cytoplasmic (GPD1)

Proteins
Glycerol-3-phosphate dehydrogenase [NAD(+)], cytoplasmic (GPD1, P21695); 1-Acyl-sn-glycerol-3-phosphate acyltransferase epsilon (AGPAT5, Q9NUQ2); Phosphatidate cytidylyltransferase 2 (CDS2, O95674); CDP-diacylglycerol--glycerol-3-phosphate 3-phosphatidyltransferase, mitochondrial (PGS1, Q32NB8); Phosphatidylglycerophosphatase and protein-tyrosine phosphatase 1 (PTPMT1, Q8WUK0); Cardiolipin synthase (CRLS1, Q9UJA2); Glycerol-3-phosphate acyltransferase

Genes in the diagram
GPAM

Metabolites
(9Z,11Z)-Octadecadienoyl-CoA; Anteisopentadecanoyl-CoA; CDP-DG(a-15:0/18:2(9Z,11Z)); Coenzyme A; Cytidine monophosphate; Cytidine triphosphate; Dihydroxyacetone phosphate; Glycerol 3-phosphate; Hydrogen Ion; NAD; NADH; PG(16:0/16:0); Phosphate; Pyrophosphate; Water

Description
Cardiolipin (CL) is an important component of the inner mitochondrial membrane where it constitutes about 20% of the total lipid composition. It is essential for the optimal function of numerous enzymes that are involved in mitochondrial energy metabolism (Wikipedia). Cardiolipin biosynthesis occurs mainly in the mitochondria, but there also exists an alternative synthesis route for CDP-diacylglycerol that takes place in the endoplasmic reticulum. This second route may supplement this pathway. All membrane-localized enzymes are coloured dark green in the image. First, dihydroxyacetone phosphate (or glycerone phosphate) from glycolysis is used by the cytosolic enzyme glycerol-3-phosphate dehydrogenase [NAD(+)] to synthesize sn-glycerol 3-phosphate. Second, the mitochondrial outer membrane enzyme glycerol-3-phosphate acyltransferase esterifies an acyl-group to the sn-1 position of sn-glycerol 3-phosphate to form 1-acyl-sn-glycerol 3-phosphate (lysophosphatidic acid or LPA). Third, the enzyme 1-acyl-sn-glycerol-3-phosphate acyltransferase converts LPA into phosphatidic acid (PA or 1,2-diacyl-sn-glycerol 3-phosphate) by esterifying an acyl-group to the sn-2 position of the glycerol backbone. PA is then transferred to the inner mitochondrial membrane to continue cardiolipin synthesis. Fourth, magnesium-dependent phosphatidate cytidylyltransferase catalyzes the conversion of PA into CDP-diacylglycerol. Fifth, CDP-diacylglycerol--glycerol-3-phosphate 3-phosphatidyltransferase synthesizes phosphatidylglycerophosphate (PGP). Sixth, phosphatidylglycerophosphatase and protein-tyrosine phosphatase dephosphorylates PGP to form phosphatidylglycerol (PG). Last, cardiolipin synthase catalyzes the synthesis of cardiolipin by transferring a phosphatidyl group from a second CDP-diacylglycerol to PG. It requires a divalent metal cation cofactor.

References
PMID 16678169, PMID 21173190, PMID 22409430, PMID 18238778, PMID 24549054, PMID 7772607, PMID 14702039, PMID 17974005